# Cardiolipin Biosynthesis CL(a-13:0/i-16:0/i-19:0/i-24:0) (SMP0046795, PW047701)

Organism: Homo sapiens
Category: Disease

## Description
Cardiolipin (CL) is an important component of the inner mitochondrial membrane where it constitutes about 20% of the total lipid composition. It is essential for the optimal function of numerous enzymes that are involved in mitochondrial energy metabolism. (Wikipedia) Cardiolipin biosynthesis occurs mainly in the mitochondria, but there also exists an alternative synthesis route for CDP-diacylglycerol that takes place in the endoplasmic reticulum. This second route may supplement this pathway. All membrane-localized enzymes are coloured dark green in the image. First, dihydroxyacetone phosphate (or glycerone phosphate) from glycolysis is used by the cytosolic enzyme glycerol-3-phosphate dehydrogenase [NAD(+)] to synthesize sn-glycerol 3-phosphate. Second, the mitochondrial outer membrane enzyme glycerol-3-phosphate acyltransferase esterifies an acyl-group to the sn-1 position of sn-glycerol 3-phosphate to form 1-acyl-sn-glycerol 3-phosphate (lysophosphatidic acid or LPA). Third, the enzyme 1-acyl-sn-glycerol-3-phosphate acyltransferase converts LPA into phosphatidic acid (PA or 1,2-diacyl-sn-glycerol 3-phosphate) by esterifying an acyl-group to the sn-2 position of the glycerol backbone. PA is then transferred to the inner mitochondrial membrane to continue cardiolipin synthesis. Fourth, magnesium-dependent phosphatidate cytidylyltransferase catalyzes the conversion of PA into CDP-diacylglycerol. Fifth, CDP-diacylglycerol--glycerol-3-phosphate 3-phosphatidyltransferase synthesizes phosphatidylglycerophosphate (PGP). Sixth, phosphatidylglycerophosphatase and protein-tyrosine phosphatase dephosphorylates PGP to form phosphatidylglycerol (PG). Last, cardiolipin synthase catalyzes the synthesis of cardiolipin by transferring a phosphatidyl group from a second CDP-diacylglycerol to PG. It requires a divalent metal cation cofactor. Newly synthesized cardiolipins undergo remodeling, a process carried out by the enzyme tafazzin. A mutated tafazzin gene disrupts this post-synthetic remodeling and causes Barth syndrome (BTHS), an X-linked human disease (PMID: 16973164). BTHS patients seem to lack acyl specificity and consequently, many potential cardiolipin species can exist (PMID: 16226238).

## Proteins
Phosphatidate cytidylyltransferase 2 (CDS2, O95674); Cardiolipin synthase (CRLS1, Q9UJA2); CDP-diacylglycerol--glycerol-3-phosphate 3-phosphatidyltransferase, mitochondrial (PGS1, Q32NB8); Glycerol-3-phosphate acyltransferase 1, mitochondrial (GPAM, Q9HCL2); Glycerol-3-phosphate dehydrogenase [NAD(+)], cytoplasmic (GPD1, P21695); Phosphatidylglycerophosphatase and protein-tyrosine phosphatase 1 (PTPMT1, Q8WUK0); 1-acyl-sn-glycerol-3-phosphate acyltransferase epsilon (AGPAT5, Q9NUQ2)

## Metabolites
Anteisotridecanoyl-CoA; CDP-DG(a-13:0/i-16:0); CDP-DG(i-19:0/i-24:0); CL(a-13:0/i-16:0/i-19:0/i-24:0); Coenzyme A; Cytidine monophosphate; Cytidine triphosphate; Dihydroxyacetone phosphate; Glycerol 3-phosphate; Hydrogen Ion; Isohexadecanoyl-CoA; LPA(a-13:0/0:0); NAD; NADH; PA(a-13:0/i-16:0); PG(a-13:0/i-16:0); PGP(a-13:0/i-16:0); Phosphate; Pyrophosphate; Water

## Steps
1. NADH + Dihydroxyacetone phosphate + Hydrogen Ion => NAD + Glycerol 3-phosphate; catalysed by Glycerol-3-phosphate dehydrogenase [NAD(+)], cytoplasmic (GPD1)
2. Anteisotridecanoyl-CoA + Glycerol 3-phosphate => Coenzyme A + LPA(a-13:0/0:0); catalysed by Glycerol-3-phosphate acyltransferase 1, mitochondrial (GPAM)
3. Isohexadecanoyl-CoA + LPA(a-13:0/0:0) => Coenzyme A + PA(a-13:0/i-16:0); catalysed by 1-acyl-sn-glycerol-3-phosphate acyltransferase epsilon (AGPAT5)
4. Cytidine triphosphate + PA(a-13:0/i-16:0) => CDP-DG(a-13:0/i-16:0) + Pyrophosphate; catalysed by Phosphatidate cytidylyltransferase 2 (CDS2); EC 2.7.7.41
5. CDP-DG(a-13:0/i-16:0) + Glycerol 3-phosphate => Cytidine monophosphate + PGP(a-13:0/i-16:0); catalysed by CDP-diacylglycerol--glycerol-3-phosphate 3-phosphatidyltransferase, mitochondrial (PGS1); EC 2.7.8.5
6. Water + PGP(a-13:0/i-16:0) => Phosphate + PG(a-13:0/i-16:0); catalysed by Phosphatidylglycerophosphatase and protein-tyrosine phosphatase 1 (PTPMT1)
7. CDP-DG(i-19:0/i-24:0) + PG(a-13:0/i-16:0) => Cytidine monophosphate + CL(a-13:0/i-16:0/i-19:0/i-24:0); catalysed by Cardiolipin synthase (CRLS1)

## Linked pathways
Glycolysis via Dihydroxyacetone phosphate

## References
PMID 16678169, PMID 21173190, PMID 22409430, PMID 18238778, PMID 16460752, PMID 24549054, PMID 7772607, PMID 14702039, PMID 17974005